Alternate Carbon and Nitrogen source, Amines and Polyamines Metabolism in Burkholderia gladioli
Subsystem of Burkholderia.gladioli_13_model (LanCong07/maize), a genome-scale metabolic model of Burkholderia gladioli. It holds 5 reactions and 1 gene.
The model file names no subsystems; reactions are grouped by the subsystem or pathway that their identifiers have in BiGG, VMH, KEGG or MetaCyc, so a group may be only a fragment of its pathway.

1. Creatinase
   Creatine cytosol + H2O → Sarcosine + Urea  (cytosol)

2. Sarcosine oxidase  tetrahydrofolate dependent
   O2 + Sarcosine + 5,6,7,8-Tetrahydrofolate → Glycine + Hydrogen peroxide + 5,10-Methylenetetrahydrofolate  (cytosol)
   Genes: bin2_fa_22

3. Creatinine iminohydrolase
   Creatinine + H2O + H+ → N Methylhydantoin + Ammonium  (cytosol)

4. N methylhydantoinase  ATP hydrolysing
   ATP + 2 H2O + N Methylhydantoin → N Carbamoylsarcosine + ADP + 2 H+ + Phosphate  (cytosol)

5. N carbamoylsarcosine amidohydrolase
   N Carbamoylsarcosine + H2O + 2 H+ → CO2 + Ammonium + Sarcosine  (cytosol)